KBase model GCF_000317495.1: Cofactor and Prosthetic Group Biosynthesis
Organism: Crinalium epipsammum PCC 9333
5 reactions and 11 genes.
The model file names no subsystems; reactions are grouped by the subsystem or pathway that their identifiers have in BiGG, VMH, KEGG or MetaCyc, so a group may be only a fragment of its pathway.

reaction | equation | compartment | EC | gene rule | PMID
Biotin synthase | S-Adenosyl-L-methionine + S + Dethiobiotin -> L-Methionine + H+ + BIOT + 5'-Deoxyadenosine | cytosol | 2.8.1.6 | CRI9333_RS15000 | -
2C-methyl-D-erythritol 2,4 cyclodiphosphate dehydratase | NADH + H+ + 2-C-methyl-D-erythritol2-4-cyclodiphosphate -> H2O + NAD + 1-Hydroxy-2-methyl-2-butenyl 4-diphosphate | cytosol | - | CRI9333_RS20925 | -
S-adenosylmethione:2-demethylmenaquinone methyltransferase | S-Adenosyl-L-methionine + 2-Demethylmenaquinone 8 -> S-Adenosyl-homocysteine + H+ + Menaquinone 8 | cytosol | - | CRI9333_RS21475 | -
Cobalt-precorrin-2 C(20)-methyltransferase | S-Adenosyl-L-methionine + 2 H+ + Cobalt-precorrin 2 <-> S-Adenosyl-homocysteine + Cobalt-precorrin 3 | cytosol | 2.1.1.151 | CRI9333_RS19460 | -
thiazole phosphate synthesis | ATP + L-Tyrosine + L-Cysteine + 1-deoxy-D-xylulose5-phosphate -> H2O + CO2 + PPi + AMP + L-Alanine + 2 H+ + 4-Methyl-5--2-phosphoethyl-thiazole + 4-Hydroxy-benzylalcohol | cytosol | - | CRI9333_RS19805 and CRI9333_RS05130 and CRI9333_RS13245 and CRI9333_RS04660 and CRI9333_RS04670 and CRI9333_RS15140 and CRI9333_RS14825 | -

Genes: CRI9333_RS15000, CRI9333_RS20925, CRI9333_RS21475, CRI9333_RS19805, CRI9333_RS05130, CRI9333_RS13245, CRI9333_RS04660, CRI9333_RS04670, CRI9333_RS15140, CRI9333_RS14825, CRI9333_RS19460